Generated from BioCyc Pathway/Genome Database (bernardnguyen/RetSynth): genome-scale metabolic model of an organism or community that the file does not name (continued)
- resveratrol biosynthesis: 4, 7
- L-ascorbate degradation III: 4, 0
- PWY-7714, PWY-7715: 4, 3
- L-lysine biosynthesis IV: 4, 3
- archaetidylinositol biosynthesis: 4, 1
- coniferin metabolism: 4, 4
- palmatine biosynthesis: 4, 2
- PWY-6973, PWY-7438: 4, 3
- galactosylcyclitol biosynthesis: 4, 3
- 7-dehydroporiferasterol biosynthesis: 4, 1
- PWY66-201, PWY66-221: 4, 2
- PWY-7529, PWY-6145: 4, 1
- 3-chlorobenzoate degradation II (via protocatechuate): 4, 3
- PWY0-662, PRPP-PWY: 4, 5
- poly(glycerol phosphate) wall teichoic acid biosynthesis: 4, 7
- daphnin interconversion: 4, 0
- beta-(1,4)-mannan degradation: 4, 3
- hesperitin glycoside biosynthesis: 4, 2
- 2alpha,7beta-dihydroxylation of taxusin: 4, 0
- pseudouridine degradation: 4, 2
- 4-ethylphenol degradation (anaerobic): 4, 7
- PWY-7625, PHOSLIPSYN2-PWY, PWY-6352, PWY-6371, PWY-6351: 4, 3
- gliotoxin inactivation: 4, 1
- PWY-6989, P601-PWY: 4, 3
- PWY-7824, PWY-5751, PWY-2821: 4, 2
- phytol degradation: 4, 20
- phenylethanol biosynthesis: 4, 7
- PWY-5154, ARGSYNBSUB-PWY, GLUTORN-PWY, ARGSYN-PWY, ARG+POLYAMINE-SYN: 4, 15
- anthocyanidin acylglucoside and acylsambubioside biosynthesis: 4, 0
- 2-O-acetyl-3-O-trans-coutarate biosynthesis: 4, 0
- reductive TCA cycle II: 4, 6
- diphenyl ethers degradation: 4, 6
- 4-hydroxy-2-nonenal detoxification: 4, 7
- cyclohexanol degradation: 4, 4
- decaprenoxanthin diglucoside biosynthesis: 4, 3
- nevadensin biosynthesis: 4, 2
- PWY-6557, PWY-6571, PWY-6569, PWY-6564: 4, 7
- PWY-6493, PWY-6503: 4, 7
- butachlor degradation: 4, 1
- indole degradation to anthranil and anthranilate: 4, 0
- ubiquinol-6 bypass biosynthesis (eukaryotic): 4, 1
- bupropion degradation: 4, 1
- dTDP-beta-L-evernitrose biosynthesis: 4, 1
- aucuparin biosynthesis: 4, 6
- drosopterin and aurodrosopterin biosynthesis: 4, 2
- luteolin triglucuronide degradation: 4, 0
- uracil degradation III: 4, 2
- PWY-6568, PWY-6571: 4, 4
- serotonin and melatonin biosynthesis: 4, 8
- nystatin biosynthesis: 4, 9
- phenylethanol glycoconjugate biosynthesis: 4, 0
- 4,5-dichlorocatechol degradation: 4, 4
- (3E)-4,8-dimethylnona-1,3,7-triene biosynthesis I: 4, 3
- dibenzothiophene desulfurization: 4, 3
- asperlicin E biosynthesis: 4, 2
- PWY-7656, PWY-7654: 4, 19
- juvenile hormone III biosynthesis I: 4, 7
- 6-gingerol analog biosynthesis (engineered): 4, 13
- PWY-1723, PWY-1882: 4, 8
- iso-bile acids biosynthesis II: 4, 2
- PWY-1501, PWY-6954, PWY-2504, PWY-6957: 4, 11
- Escherichia coli serotype O:86 O antigen biosynthesis: 4, 4
- Rapoport-Luebering glycolytic shunt: 4, 4
- pentachlorophenol degradation: 4, 3
- sch210971 and sch210972 biosynthesis: 4, 2
- PWY-4681, PWY-3097: 4, 0
- paxilline and diprenylpaxilline biosynthesis: 4, 4
- PWY-5515, PWY-5257: 4, 9
- viridicatin biosynthesis: 4, 2
- xanthan biosynthesis: 4, 4
- beta-pyrazole-1-ylalanine biosynthesis: 4, 0
- (aminomethyl)phosphonate degradation: 4, 7
- 4-toluenesulfonate degradation I: 4, 6
- sterol:steryl ester interconversion (yeast): 4, 6
- PWY-5027, PWY-5863: 4, 5
- TRPSYN-PWY, PWY-6629, COMPLETE-ARO-PWY, ALL-CHORISMATE-PWY: 4, 17
- cytokinin-O-glucosides biosynthesis: 4, 6
- chlorinated phenols degradation: 4, 3
- methyl tert-butyl ether degradation: 4, 7
- stellatic acid biosynthesis: 4, 2
- PWY-6399, PWY-6402: 4, 0
- PWY-5316, PWY-7342: 4, 0
- carbazole degradation: 4, 6
- 3-chlorobenzoate degradation I (via chlorocatechol): 4, 4
- carbon tetrachloride degradation II: 4, 2
- octane oxidation: 4, 16
- erythritol degradation I: 4, 4
- dhurrin degradation: 4, 3
- hinokiresinol biosynthesis: 4, 2
- nylon-6 oligomer degradation: 4, 2
- PWY-6935, PWY-6395: 4, 0
- methylphosphonate degradation II: 4, 1
- proline betaine degradation: 4, 7
- PWY-7790, PWY-7791, PWY-5686, PWY0-162, PRPP-PWY, PWY-7211: 4, 18
- PWY-7401, CENTBENZCOA-PWY, PWY-5184, BENZCOA-PWY, PWY-7402: 4, 5
- P124-PWY, CALVIN-PWY, PHOTOALL-PWY, PWY-6886, PWY-7218, PWY-7124, PWY-5723, NONOXIPENT-PWY, PENTOSE-P-PWY, PWY-6901, P185-PWY, PWY-1861: 4, 3
- bacteriochlorophyll d biosynthesis: 4, 1
- brassinosteroids inactivation: 4, 2
- quinolinone B biosynthesis: 4, 2
- quercetin glucoside biosynthesis (Allium): 4, 1
- rutin degradation (plants): 4, 0
- leukotriene biosynthesis: 4, 5
- PWY-7475, PWY-7476: 4, 4
- K-252 biosynthesis: 4, 3
- phytocassanes biosynthesis, shared reactions: 4, 4
- PWY-7092, PWY-6002: 4, 3
- SERSYN-PWY, SER-GLYSYN-PWY, SULFATE-CYS-PWY: 4, 15
- PWY-7725, PWY-7601, PWY-6598: 4, 6
- vitexin and derivatives biosynthesis: 4, 0
- citronellol degradation: 4, 1
- tetrachloroethene degradation: 4, 6
- 10-trans-heptadecenoyl-CoA degradation (MFE-dependent, yeast): 4, 2
- cichoriin interconversion: 4, 0
- thyroid hormone biosynthesis: 4, 1
- L-ascorbate biosynthesis IV (animals, D-glucuronate pathway): 4, 4
- benzoyl-CoA degradation I (aerobic): 4, 4
- PWY-6767, PWY-5875: 4, 3
- beta-carboline biosynthesis: 4, 0
- purine deoxyribonucleosides salvage: 4, 12
- rosamicin biosynthesis: 4, 2
- spermine and spermidine degradation II: 4, 2
- PWY-6168, PWY-6167, RIBOSYN2-PWY: 4, 17
- mucin core 1 and core 2 O-glycosylation: 4, 4
- PWY-7106, PWY-7110, PWY-6975, PWY-6977: 4, 7
- monolignol glucosides biosynthesis: 4, 1
- PWY-6658, PWY-6655: 4, 8
- gibberellin inactivation II (methylation): 4, 2
- PWY-7726, PWY-7728: 4, 7
- stephacidin A biosynthesis: 4, 3
- PWY-4361, PWY-7528, PWY-7270, PWY-7527: 4, 12
- ARABCAT-PWY, PWY-5257: 4, 2
- L-carnitine degradation III: 4, 2
- canavanine biosynthesis: 4, 0
- glycine betaine degradation II (mammalian): 4, 2
- sophoraflavanone G biosynthesis: 4, 2
- aerobactin biosynthesis: 4, 4
- PWY-7674, PWY-1269, KDO-NAGLIPASYN-PWY, LPSSYN-PWY: 4, 6
- abscisic acid biosynthesis: 4, 6
- phosphinothricin tripeptide biosynthesis: 4, 4
- PWY-5989, PWY-6113, PWY-5156: 4, 27
- galactolipid biosynthesis I: 4, 5
- PWY-7058, PWY-7186: 4, 4
- staphyloxanthin biosynthesis: 4, 1
- PWY-7526, PWY-7537: 4, 4
- alpha-cyclopiazonate biosynthesis: 4, 4
- 1,8-cineole degradation: 4, 0
- citrate lyase activation: 4, 2
- PWY-181, 1CMET2-PWY, PWY-2161, PWY-3661-1, PWY-2201, PWY-3841, PWY-5497, GLYSYN-PWY, SER-GLYSYN-PWY, PWY-1622, PWY-3661: 4, 10
- 5-nitroanthranilate degradation: 4, 3
- fusicoccin A biosynthesis: 4, 3
- apicidin biosynthesis: 4, 3
- (Z)-phenylmethanethial S-oxide biosynthesis: 4, 0
- kauralexin biosynthesis: 4, 0
- pyoverdine I biosynthesis: 4, 5
- D-sorbitol biosynthesis I: 4, 5
- PWY-181, 1CMET2-PWY, PWY-2201, PWY-3841: 4, 10
- diphthamide biosynthesis I (archaea): 4, 1
- PWY-6952, PWY-4261, PWY0-381, PWY-6118: 4, 2
- stearate biosynthesis I (animals and fungi): 4, 9
- queuosine biosynthesis: 4, 4
- citreoisocoumarin and bikisocoumarin biosynthesis: 4, 2
- the visual cycle II (molluscs): 4, 1
- L-cysteine biosynthesis V (mycobacteria): 4, 3
- biotin-carboxyl carrier protein assembly: 4, 8
- bassianin and desmethylbassianin biosynthesis: 4, 3
- gondoate biosynthesis (anaerobic): 4, 4
- acyl carrier protein metabolism: 4, 1
- PWY-7760, PWY-7759: 4, 2
- abscisic acid degradation by glucosylation: 4, 9
- pyrimidine deoxyribonucleotides de novo biosynthesis III: 4, 4
- partial TCA cycle (obligate autotrophs): 4, 0
- PWY66-391, PWY-5136, PWY-561, PWY-7007, FAO-PWY: 4, 7
- PWY-7416, TRIGLSYN-PWY: 4, 2
- bacteriochlorophyll c biosynthesis: 4, 1
- PWY-7091, PWY-3121: 4, 3
- phosphatidylcholine biosynthesis VI: 4, 1
- GALLATE-DEGRADATION-I-PWY, GALLATE-DEGRADATION-II-PWY, PWY-6339, METHYLGALLATE-DEGRADATION-PWY, P184-PWY, PWY-6338: 3, 9
- bacillithiol biosynthesis: 3, 4
- PWY-5945, CAROTENOID-PWY: 3, 10
- PWY-1121, PWY-321, PWY-6733: 3, 20
- volatile benzenoid biosynthesis I (ester formation): 3, 3
- PWY-5265, PWY-6471: 3, 2
- PWY-6287, PWY-5942, PWY-7393: 3, 6
- PWY-6363, PWY-6358: 3, 15
- salicylate degradation IV: 3, 3
- homotaurine degradation: 3, 2
- PWY-6942, PWY-7110, PWY-6977: 3, 8
- farnesene biosynthesis: 3, 14
- PWY-5833, PWY-5823: 3, 3
- PWY-5978, PWY-5993: 3, 2
- phenylpropanoids methylation (ice plant): 3, 1
- histamine degradation: 3, 4
- PWY-7303, PWY-7287: 3, 2
- PWY-5001, PWY-13: 3, 0
- (7Z,10Z,13Z)-hexadecatrienoate biosynthesis: 3, 4
- flavin biosynthesis II (archaea): 3, 3
- wogonin metabolism: 3, 3
- GDP-D-glycero-alpha-D-manno-heptose biosynthesis: 3, 3
- TRIGLSYN-PWY, PWY-5667, PHOSLIPSYN2-PWY, PHOSLIPSYN-PWY, PWY4FS-8: 3, 5
- PWY-2761, PWY-2055: 3, 1
- echinatin biosynthesis: 3, 0
- di-myo-inositol phosphate biosynthesis: 3, 1
- luteolin triglucuronide biosynthesis: 3, 0
- PWY-7330, PWY-7332: 3, 2
- pulcherrimin biosynthesis: 3, 2
- 1D-myo-inositol hexakisphosphate biosynthesis IV (Dictyostelium): 3, 0
- mevalonate pathway III (archaea): 3, 2
- 5,6-dimethylbenzimidazole biosynthesis II (anaerobic): 3, 4
- PWY-7819, PWY-7815, PWY-7816, TEICHOICACID-PWY: 3, 9
- L-leucine degradation II: 3, 0
- acetylaszonalenin biosynthesis: 3, 3
- purine nucleobases degradation II (anaerobic): 3, 0
- myo-inositol degradation II: 3, 3
- naringenin glycoside biosynthesis: 3, 1
- FUCCAT-PWY, FUC-RHAMCAT-PWY: 3, 4
- PWY-5423, PWY-5424: 3, 8
- fusaridione A biosynthesis: 3, 2
- polymethylated kaempferol biosynthesis: 3, 3
- trehalose degradation IV: 3, 1
- ubiquinol-10 biosynthesis (eukaryotic): 3, 2
- ursolate biosynthesis: 3, 3
- aflatrem biosynthesis: 3, 2
- preQ0 biosynthesis: 3, 5
- (-)-camphor degradation: 3, 2
- PWY-7221, PWY66-409, PWY-841, PWY-7228, PWY-6125, DENOVOPURINE2-PWY, PRPP-PWY: 3, 6
- caffeine degradation II: 3, 0
- PWY-3542, PWY-4762: 3, 0
- L-lysine biosynthesis II: 3, 3
- anthocyanidin sambubioside biosynthesis: 3, 0
- CDP-D-arabitol biosynthesis: 3, 2
- L-carnitine biosynthesis: 3, 4
- creatinine degradation II: 3, 2
- m-cresol degradation: 3, 0
- ginsenoside degradation III: 3, 1
- sorbitol biosynthesis II: 3, 1
- PWY-5509, PWY-5507, P381-PWY, PWY-5508: 3, 6
- shikonin biosynthesis: 3, 4
- (S)-reticuline biosynthesis II: 3, 0
- PWY-1801, PWY-1882: 3, 9
- PWY-5670, ERGOSTEROL-SYN-PWY, PWY-7156, PWY-2541, PWY66-4, PWY66-3, PWY66-341, PWY66-5: 3, 5
- PWY-7476, PWY-7474: 3, 1
- PWY-5466, PWY-5469, PWY-6824: 3, 2
- cyclooctatin biosynthesis: 3, 3
- alginate biosynthesis II (bacterial): 3, 6
- daidzein conjugates interconversion: 3, 0
- PWY-5631, PWY-5634: 3, 5
- 1,3,5-trimethoxybenzene biosynthesis: 3, 6
- heparin degradation: 3, 1
- rotenoid biosynthesis I: 3, 0
- 6-methoxymellein biosynthesis: 3, 0
- PWY-5494, PROPFERM-PWY: 3, 7
- sucrose degradation V (sucrose alpha-glucosidase): 3, 6
- carnosate bioynthesis: 3, 3
- dTDP-6-deoxy-alpha-D-allose biosynthesis: 3, 2
- PWY-5295, PWY-5310: 3, 2
- PWY-7235, PWY-7233, PWY3O-19: 3, 1
- PWY-7230, PWY-7235: 3, 2
- hydroxycinnamic acid tyramine amides biosynthesis: 3, 1
- dimethylsulfoniopropanoate biosynthesis III (algae and phytoplankton): 3, 0
- L-phenylalanine degradation V: 3, 4
- 1,2-dichloroethane degradation: 3, 1
- dTDP-beta-L-4-epi-vancosamine biosynthesis: 3, 3
- PWY-6220, PWY-6233, PWY-6234: 3, 3
- fatty acid beta-oxidation V (unsaturated, odd number, di-isomerase-dependent): 3, 9
- eugenol and isoeugenol biosynthesis: 3, 8
- PWY-5516, PWY-5257: 3, 6
- bergamotene biosynthesis II: 3, 2
- ubiquinol-7 biosynthesis (eukaryotic): 3, 0
- caffeine degradation IV (bacteria, via demethylation and oxidation): 3, 0
- DARABCAT-PWY, DARABCATK12-PWY, PWY-5257: 3, 2
- PWY-7069, PWY-5672: 3, 4
- luteolinidin 5-O-glucoside biosynthesis: 3, 4
- CATECHOL-ORTHO-CLEAVAGE-PWY, PWY-2504, PWY-5431, PWY-6182, PWY-5417, PWY-6957: 3, 9
- 2,6-dinitrotoluene degradation: 3, 4
- COA-PWY-1, COA-PWY, PWY-4221, PANTOSYN-PWY, PWY-4242: 3, 13
- PWY-5747, PWY0-42: 3, 9
- PWY-5097, PWY-724, PWY-2942, PWY-2941, DAPLYSINESYN-PWY, P4-PWY, PWY0-781: 3, 12
- PWY-7651, PWY-7644: 3, 0
- asterrate biosynthesis: 3, 0
- PWY-7128, P181-PWY: 3, 7
- thymine degradation: 3, 9
- (+)-camphor degradation: 3, 4
- heptadecane biosynthesis: 3, 5
- coumarins biosynthesis (engineered): 3, 2
- cytidine-5'-diphosphate-glycerol biosynthesis: 3, 3
- PWY-7008, PWY5F9-12: 3, 5
- PWY-6842, PWY-4061: 3, 9
- 3-sulfopropanediol degradation: 3, 3
- PWY-7693, PWY-4984, PWY-5004, PWY-7790, PWY-7791, PWY-5686, PWY0-162, PRPP-PWY, PWY-7211, PWY-7400, PWY-5154, ARGSYNBSUB-PWY, ARGSYN-PWY, ARG+POLYAMINE-SYN: 3, 4
- ribose phosphorylation: 3, 2
- rhamnolipid biosynthesis: 3, 3
- 1D-myo-inositol hexakisphosphate biosynthesis III (Spirodela polyrrhiza): 3, 0
- phosphopantothenate biosynthesis III (archaebacteria): 3, 2
- 1,3-dimethylbenzene degradation to 3-methylbenzoate: 3, 4
- 2-hydroxyphenazine biosynthesis: 3, 1
- PWY-3982, PWY-7209: 3, 12
- PWY-6906, PWY-5514, UDPNACETYLGALSYN-PWY, PWY-6981: 3, 4
- PWY-6748, DENITRIFICATION-PWY: 3, 5
- PWY0-1296, PWY0-661, PRPP-PWY: 3, 2
- taurine biosynthesis I: 3, 3
- phthalate degradation (aerobic): 3, 12
- PWY3DJ-11281, PWY-7277: 3, 7
- cinchona alkaloids biosynthesis: 3, 0
- geraniol and nerol degradation: 3, 0
- DAPLYSINESYN-PWY, P4-PWY, PWY0-781: 3, 6
- PWY-6383, PWY-6404: 3, 3
- (-)-camphor biosynthesis: 3, 0
- kaempferide triglycoside biosynthesis: 3, 0
- CHLOROPHYLL-SYN, PWY-7159: 3, 5
- PWY-1722, 1CMET2-PWY, PWY-2201, PWY-3841, PWY-5497, CODH-PWY, PWY-6146: 3, 7
- PWY-7306, PWY-7305: 3, 1
- PWY-5633, PWY-5634: 3, 1
- apigeninidin 5-O-glucoside biosynthesis: 3, 3
- superpathway of C28 brassinosteroid biosynthesis: 3, 1
- CMP-8-amino-3,8-dideoxy-D-manno-octulosonate biosynthesis: 3, 3
- PWY-5808, PWY-5133, PWY-5134: 3, 1
- L-pyrrolysine biosynthesis: 3, 3
- pelargonidin diglucoside biosynthesis (acyl-glucose dependent): 3, 3
- PWY-6643, P261-PWY: 3, 0
- PWY0-1324, P441-PWY, GLCMANNANAUT-PWY: 3, 1
- mannitol degradation II: 3, 1
- beta-alanine betaine biosynthesis: 3, 1
- 4-nitrotoluene degradation I: 3, 4
- L-threitol degradation: 3, 3
- LYSINE-AMINOAD-PWY, P241-PWY, PWY-3081: 3, 8
- PWY1G-170, PWY-7616: 3, 2
- PWY-7234, PWY-6123, DENOVOPURINE2-PWY, PRPP-PWY, PWY-6124, PWY-841: 3, 12
- melamine degradation: 3, 4
- rhizobactin 1021 biosynthesis: 3, 3
- itaconate degradation: 3, 0
- methylhalides biosynthesis (plants): 3, 2
- PWY-5960, PWY-5961: 3, 3
- phosphatidate biosynthesis (yeast): 3, 7
- L-dopa degradation: 3, 1
- pinitol biosynthesis II: 3, 0
- PWY-6606, PWY-6595, PWY-5044, P165-PWY, PWY-6599: 3, 1
- PWY-5789, PWY-5744, PWY-5743, PWY-7024: 3, 7
- luteolin glycosides biosynthesis: 3, 1
- 2,4,6-trichlorophenol degradation: 3, 2
- PWY-5754, PWY3O-1109: 3, 1
- linoleate biosynthesis I (plants): 3, 6
- uracil degradation II (oxidative): 3, 1
- pinosylvin metabolism: 3, 9
- dTDP-L-daunosamine biosynthesis: 3, 3
- fatty acid biosynthesis (plant mitochondria): 3, 1
- oleate beta-oxidation (reductase-dependent, yeast): 3, 3
- bixin biosynthesis: 3, 2
- 2,3-cis-flavanols biosynthesis: 3, 5
- 6,7,4'-trihydroxyisoflavone biosynthesis: 3, 5
- propane degradation II: 3, 4
- autoinducer AI-2 degradation: 3, 3
- alcaligin biosynthesis: 3, 2
- L-isoleucine biosynthesis II: 3, 8
- ubiquinol-9 biosynthesis (eukaryotic): 3, 1
- PWY-6760, PWY-5257: 3, 2
- mannosylglucosylglycerate biosynthesis I: 3, 4
- tetrahydromonapterin biosynthesis: 3, 2
- nicotine degradation II (pyrrolidine pathway): 3, 5
- dissimilatory sulfate reduction II (to thiosulfate): 3, 2
- 15-epi-lipoxin biosynthesis: 3, 2
- PWY-5139, PWY-5312: 3, 3
- tricetin methylation: 3, 1
- PWY-7399, PWY0-1533: 3, 6
- 3-chlorotoluene degradation II: 3, 4
- PWY-6943, PWY-6937: 3, 5
- farnesylcysteine salvage pathway: 3, 2
- hydrogen sulfide biosynthesis II (mammalian): 3, 1
- taxiphyllin bioactivation: 3, 0
- PWY-6566, PWY-6569, PWY-6571: 3, 6
- 1CMET2-PWY, PWY-2201, PWY-3841: 3, 4
- 2-propylphenol degradation: 3, 3
- PWY-6556, PWY-7196: 3, 5
- PWY-6845, PWY-4983, PWY-5004: 3, 4
- chlorophyll a degradation I: 3, 1
- PWY-741, PWY-5266: 3, 4
- PWY-5407, PWY-5433: 3, 1
- glutathione amide metabolism: 3, 2
- trehalose biosynthesis IV: 3, 4
- PWY-5189, PWY-5529, PWY-5920, PWY-5188, PWY-5918, P381-PWY, PWY-5507: 3, 11
- N-cyclopropylmelamine degradation: 3, 0
- saponin biosynthesis III: 3, 1
- bisphenol A degradation: 3, 1
- PWY-7033, PWY-5885: 3, 1
- PWY-6142, PWY-6146, PWY-622, PWY66-399, PWY-6992, ANAGLYCOLYSIS-PWY, ANAEROFRUCAT-PWY, PWY-5384, PWY-7238, PWY-3801, PWY-7345, PWY-5054, RUMP-PWY, P122-PWY, P341-PWY, PWY-5659, COLANSYN-PWY, PWY-7323, P124-PWY, UDPNAGSYN-PWY, OANTIGEN-PWY, PWY-6404, PWY-7332, PWY-621, SUCSYN-PWY, PWY-7385, PWY-5514, GLYCOLYSIS, GLYCOLYSIS-TCA-GLYOX-BYPASS, GLYCOLYSIS-E-D, GLUCONEO-PWY, PWY-7347, PWY-6981: 3, 12
- 3beta-hydroxysesquiterpene lactone biosynthesis: 3, 2
- PWY-6160, PWY-6165: 3, 3
- hypericin biosynthesis: 3, 1
- abscisic acid degradation to phaseic acid: 3, 5
- trehalose biosynthesis VII: 3, 1
- glyphosate degradation III: 3, 3
- PWY-5439, PWY-5405: 3, 0
- dechlorogriseofulvin biosynthesis: 3, 3
- 3-hydroxy-4-methyl-anthranilate biosynthesis I: 3, 5
- ascorbate recycling (cytosolic): 3, 2
- adenine and adenosine salvage II: 3, 2
- PWY-6965, PWY-6962: 3, 9
- lupanine biosynthesis: 3, 1
- PWY-5315, PWY-7342, PWY-7341: 3, 3
- PWY-7108, PWY-6975, PWY-6977: 3, 2
- PWY-5830, PWY-5823: 3, 2
- UDP-alpha-D-glucuronate biosynthesis (from myo-inositol): 3, 6
- PWY-5063, PWY-5863: 3, 2
- κ-carrageenan degradation: 3, 0
- PWY-7232, PWY-5052: 3, 2
- 3-hydroxyquinaldate biosynthesis: 3, 2
- L-methionine degradation III: 3, 12
- glutathione-mediated detoxification II: 3, 1
- 1CMET2-PWY, PWY-3841, PWY-7210, PWY-7199, PWY-7200, PWY-7198, PWY-7184, PWY-7211, PWY-7187, PWY0-166: 3, 6
- PWY66-377, PWY-7305: 3, 3
- betulinate biosynthesis: 3, 3
- PWY-5531, PWY-5529: 3, 1
- PWY-6121, PWY-841, PWY-6122, PRPP-PWY, DENOVOPURINE2-PWY, PWY-6277: 3, 7
- PWY66-381, PWY-7305: 3, 3
- adenosine nucleotides degradation III: 3, 1
- caffeine degradation I (main, plants): 3, 0
- autoinducer CAI-1 biosynthesis: 3, 2
- eudesmol biosynthesis: 3, 1
- glycogen degradation III (via anhydrofructose): 3, 3
- 5-N-acetylardeemin biosynthesis: 3, 2
- PWY-5108, ILEUDEG-PWY: 3, 8
- PWY-5947, CAROTENOID-PWY: 3, 4
- PWY-7822, PWY-6902: 3, 1
- cellulose degradation I (cellulosome): 3, 0
- PWY-6219, PWY-1782: 3, 5
- PWY-5030, HISHP-PWY, PWY-5028, HISDEG-PWY: 3, 7
- yatein biosynthesis I: 3, 3
- PWY-6501, PWY-6516: 3, 3
- olivetol biosynthesis: 3, 1
- PROTOCATECHUATE-ORTHO-CLEAVAGE-PWY, PWY-5431, PWY-2504, PWY-5181, PWY-5183: 3, 7
- 4,4'-diapolycopenedioate biosynthesis: 3, 3
- fructoselysine and psicoselysine degradation: 3, 3
- DIMBOA-glucoside activation: 3, 1
- PWY-7818, PWY-7815, PWY-7816: 3, 6
- baicalein metabolism: 3, 2
- myo-, chiro- and scyllo-inositol degradation: 3, 4
- PWY-6459, PWY-5265: 3, 3
- Kdo transfer to lipid IVA III (Chlamydia): 3, 3
- geosmin biosynthesis: 3, 1
- RUMP-PWY, P122-PWY, OXIDATIVEPENT-PWY, PENTOSE-P-PWY, PWY-6901, PWY-7268, PWY-7245, GLYCOLYSIS-E-D: 3, 5
- NPGLUCAT-PWY, PWY-2221: 3, 4
- coenzyme B/coenzyme M regeneration I (methanophenazine-dependent): 3, 16
- 4-sulfocatechol degradation: 3, 4
- PWY-7338, PWY-7337: 3, 2
- PWY-6995, PWY-6997: 3, 5
- ajugose biosynthesis II (galactinol-independent): 3, 1
- ubiquinol-7 biosynthesis (prokaryotic): 3, 1
- PWY-7613, PWY-7610: 3, 5
- equisetin biosynthesis: 3, 3
- 2-amino-3-hydroxycyclopent-2-enone biosynthesis: 3, 2
- PWY-7371, PWY-7373, PWY-7374: 3, 9
- PWY-7375, PWY-7379: 3, 5
- L-tyrosine degradation I: 3, 7
- PWY-6486, PWY-6516: 3, 4
- heme degradation I: 3, 2
- cellulose degradation II (fungi): 3, 2
- phosphatidate metabolism, as a signaling molecule: 3, 1
- docosahexaenoate biosynthesis I (lower eukaryotes): 3, 4
- palmitoleate biosynthesis III (cyanobacteria): 3, 1
- trans-4-hydroxy-L-proline degradation II: 3, 6
- dalcochinin biosynthesis: 3, 1
- PWY-7773, P343-PWY, PWY-7772, PWY-5488, PWY-7081, PWY-6200: 3, 7
- PWY-7331, PWY-7332: 3, 2
- beta-1,4-D-mannosyl-N-acetyl-D-glucosamine degradation: 3, 1
- 4-nitrophenol degradation II: 3, 5
- PWY-6708, UBISYN-PWY, ALL-CHORISMATE-PWY: 3, 4
- limonene degradation III (to perillate): 3, 1
- orthanilate degradation: 3, 0
- PWY-7380, PWY-5005, PWY0-1507, BIOTIN-BIOSYNTHESIS-PWY: 3, 5
- glucose degradation (oxidative): 3, 0
- PWY-7667, PWY-7668: 3, 4
- S-methyl-5-thio-alpha-D-ribose 1-phosphate degradation II: 3, 4
- L-ascorbate biosynthesis V (euglena, D-galacturonate pathway): 3, 1
- 2,3-trans-flavanols biosynthesis: 3, 3
- folate transformations II: 3, 1
- PWY-6728, TCA, TCA-GLYOX-BYPASS, GLYCOLYSIS-TCA-GLYOX-BYPASS, PWY-5913, PWY-7254, PWY-6969, P105-PWY, P23-PWY, PWY-7268, PWY-7245, PWY-7124, PWY-6549, FERMENTATION-PWY, REDCITCYC: 3, 10
- hydroxylated mugineic acid phytosiderophore biosynthesis: 3, 3
- lactucaxanthin biosynthesis: 3, 2
- PWY-6996, PWY-2343: 3, 0
- PWY-7799, PWY-7800: 3, 4
- 1,4-dimethylbenzene degradation to 4-methylbenzoate: 3, 13
- hyaluronan degradation: 3, 1
- autoinducer AI-2 biosynthesis II (Vibrio): 3, 0
- PWY-7712, PWY-7715: 3, 3
- penicillin G and penicillin V biosynthesis: 3, 4
- LYSINE-DEG1-PWY, PWY-5327: 3, 1
- 2'-deoxymugineic acid phytosiderophore biosynthesis: 3, 7
- 2-O-alpha-mannosyl-D-glycerate degradation: 3, 2
- 6-methoxypodophyllotoxin biosynthesis: 3, 0
- PWY66-4, PWY66-5: 3, 7
- PWY-6892, THISYN-PWY: 3, 4
- allantoin degradation IV (anaerobic): 3, 1
- PWYQT-4476, PWY-601, PWYQT-4477: 3, 1
- isoflavonoid biosynthesis I: 3, 6
- L-glutamate degradation V (via hydroxyglutarate): 3, 5
- DETOX1-PWY, DETOX1-PWY-1, PWY-5506: 3, 7
- PWY-6607, PWY-6595, PWY-6596, PWY-5044, P165-PWY: 3, 2
- PWY-5033, PWY-5062: 3, 0
- PWY-7233, PWY-7230, PWY-7235, PWY3O-19: 3, 3
- PWY-7179-1, PWY-7179, PWY0-1297: 3, 4
- 4-nitrophenol degradation I: 3, 2
- phenylpropanoid biosynthesis: 3, 4
- PWY-5659, COLANSYN-PWY, PWY-7323, PWY-7456, PWY-882, PWY-3881, PWY-6992, PWY-7586, MANNCAT-PWY, PWY-3861: 3, 3
- ubiquinol-8 biosynthesis (eukaryotic): 3, 0
- PWY-6927, PWY-5098: 3, 2
- delphinidin diglucoside biosynthesis (acyl-glucose dependent): 3, 3
- muropeptide degradation: 3, 3
- 4-nitrobenzoate degradation: 3, 2
- arsenate detoxification III (mycothiol): 3, 3
- XYLCAT-PWY, PWY-5257, PWY-6901: 3, 2
- PWY-2321, PWY-2229, PWY-2055: 3, 3
- PWY-622, PWY-6317, GLUCOSE1PMETAB-PWY, PWY66-422, PWY-5941, PWY-6981, PWY-5384, PWY-5940, PWY-7238, PWY-3801, PWY-7345, PWY-7343, SUCSYN-PWY, PWY-6415, COLANSYN-PWY, PWY-7328, PWY-6731, PWY-6737, PWY-2723, GLYCOGENSYNTH-PWY, PWY-5661, GLYCOCAT-PWY: 3, 11
- PWY-6968, PWY-6962: 3, 3
- 4-toluenecarboxylate degradation: 3, 4
- PWY-5132, PWY-5134: 3, 0
- ubiquinol-10 biosynthesis (prokaryotic): 3, 1
- neolinustatin bioactivation: 3, 0
- PWY-5785, POLYISOPRENSYN-PWY: 3, 4
- P184-PWY, PWY-6338: 3, 6
- CDP-D-mannitol biosynthesis: 3, 2
- rot-2'-enonate biosynthesis: 3, 0
- PWY-7609, PWY-7608: 3, 2
- ginsenoside degradation II: 3, 0
- gamma-glutamyl cycle: 3, 4
- PWY-7587, PWY-7596: 3, 3
- fatty acid beta-oxidation I: 3, 2
- PWY-7818, PWY-7817, PWY-7815, PWY-7816, TEICHOICACID-PWY: 3, 8
- PWY66-373, PWY-621: 3, 3
- trehalose biosynthesis I: 3, 7
- L-cysteine biosynthesis II (tRNA-dependent): 3, 2
- L-asparagine biosynthesis III (tRNA-dependent): 3, 7
- thiosulfate oxidation III (multienzyme complex): 3, 3
- PWY-6012, PWY-6012-1: 3, 4
- PWY-7694, PWY-7693: 3, 6
- lipoate salvage II: 3, 8
- gramicidin S biosynthesis: 3, 2
- nitrite reduction (hemoglobin): 3, 0
- stearate biosynthesis III (fungi): 3, 1
- 5-hexynoate biosynthesis: 3, 2
- PWY-7187, PWY0-166: 3, 3
- Fe(II) oxidation: 3, 1
- PWY-181, 1CMET2-PWY, PWY-2201, PWY-3841, GLYCLEAV-PWY, GLYCINE-SYN2-PWY: 3, 17
- laminaribiose degradation: 3, 0
- ferulate and sinapate biosynthesis: 3, 1
- mannitol biosynthesis: 3, 1
- ternatin C3 biosynthesis: 3, 2
- pyrimidine ribonucleosides salvage III: 3, 4
- PWY-6728, PWY-5690, PWY-5464, TCA, PWY66-398, PWY-5913, PWY-7254, PWY-6969, P105-PWY, PWY-7124, GLYOXYLATE-BYPASS, PWY-561, TCA-GLYOX-BYPASS, GLYCOLYSIS-TCA-GLYOX-BYPASS, PWY-6549, FERMENTATION-PWY, REDCITCYC, PWY-5750: 3, 10
- PWY-1722, 1CMET2-PWY, PWY-2201, PWY-3841, PWY-6613, FOLSYN-PWY, P164-PWY, PWY-5497, CODH-PWY, PWY-6146, PWY-5030: 3, 7
- PWY-6139, PWY-6145: 3, 2
- PWY-6138, PWY-6145, PWY0-1324, P441-PWY, GLCMANNANAUT-PWY: 3, 3
- PWY-5659, COLANSYN-PWY, PWY-7323, PWY-7456, PWY-882, PWY-7586: 3, 5
- SORBDEG-PWY, HEXITOLDEGSUPER-PWY, P461-PWY, P302-PWY: 3, 3
- 1CMET2-PWY, CODH-PWY, PWY-6146, PWY-2201, PWY-3841: 3, 9
- PWY-6411, PWY-6412: 3, 0
- PWY-5316, PWY-7342, PWY-5381: 3, 0
- wax esters biosynthesis II: 3, 0
- GLUCOSE1PMETAB-PWY, DHGLUCONATE-PYR-CAT-PWY, PWY-7165: 3, 1
- daidzin and daidzein degradation: 2, 2
- PWY-7000, PWY-7014, PWY-7021: 2, 2
- PWY-5022, PWY-5677: 2, 6
- VALSYN-PWY, BRANCHED-CHAIN-AA-SYN-PWY, PWY-7111: 2, 7
- 3,3'-thiodipropanoate degradation: 2, 1
- pyrethrin I biosynthesis: 2, 2
- PWY-7181, PWY0-1298: 2, 4
- archaeosine biosynthesis I: 2, 2
- oligomeric urushiol biosynthesis: 2, 1
- (-)-4'-demethyl-epipodophyllotoxin biosynthesis: 2, 2
- PWY-6507, PWY-6516: 2, 3
- TOLUENE-DEG-2-OH-PWY, PWY-5180, PWY-5183: 2, 5
- PWY-6525, PWY-6524, PWY-5337: 2, 5
- PWY-5160, PWY-5313: 2, 1
- CHLOROPHYLL-SYN, PWY-7159, PWY0-1415, HEME-BIOSYNTHESIS-II, PWY-5920, PWY-5918: 2, 10
- free phenylpropanoid acid biosynthesis: 2, 1
- PWY0-1582, PWY0-1576, PWY-5392, P42-PWY, PWY-6146, P23-PWY, FERMENTATION-PWY, PWY0-1336, REDCITCYC, P108-PWY, PWY-5088: 2, 7
- ketogluconate metabolism: 2, 1
- PWY-7807, PWY-7805: 2, 3
- (+)-secoisolariciresinol diglucoside biosynthesis: 2, 1
- TOLUENE-DEG-3-OH-PWY, PWY-5182, PWY-5183: 2, 6
- PWY-6543, PWY-7575, PWY-6612, ALL-CHORISMATE-PWY, FOLSYN-PWY: 2, 10
- 3,5-dimethoxytoluene biosynthesis: 2, 4
- GLUCARDEG-PWY, GALACTARDEG-PWY, PWY-6516, GLUCARGALACTSUPER-PWY: 2, 2
- bis(guanylyl molybdenum cofactor) biosynthesis: 2, 1
- PWY-5397, PWY-6806: 2, 1
- PWY-1722, PWY-2161, PWY-2201, PWY-3841, CODH-PWY, PWY-6146: 2, 6
- PWY-7688, PWY-6953, PWY-7317: 2, 5
- UDPNAGSYN-PWY, OANTIGEN-PWY, PWY-6404, PWY-7332, PWY-6749, UDPNACETYLGALSYN-PWY, PWY-6981: 2, 8
- PHENOLDEG-PWY, BENZCOA-PWY: 2, 0
- PWY66-425, PWY-5283, PWY-5327: 2, 4
- juglone biosynthesis: 2, 0
- aminopropanol phosphate biosynthesis II: 2, 1
- L-histidine degradation V: 2, 1
- L-ascorbate degradation V: 2, 0
- PWY-6803, LIPASYN-PWY: 2, 7
- diacylglyceryl-N,N,N-trimethylhomoserine biosynthesis: 2, 2
- vernolate biosynthesis III: 2, 1
- PWY-5196, PWY-7376, P381-PWY, PWY-7377, PWY-5507, PWY-5194: 2, 5
- arachidonate biosynthesis IV (8-detaturase, lower eukaryotes): 2, 2
- PWY-6974, PWY-7438: 2, 2
- GALACTITOLCAT-PWY, HEXITOLDEGSUPER-PWY, LACTOSECAT-PWY, PWY-7077, PWY-7395: 2, 10
- 3-chlorocatechol degradation III (meta pathway): 2, 1
- HEMESYN2-PWY, PWY0-1415, HEME-BIOSYNTHESIS-II, PWY-5920, PWY-5918: 2, 6
- PWY-7339, PWY-7338, PWY-7337: 2, 0
- ajugose biosynthesis I (galactinol-dependent): 2, 1
- PWY-1042, PWY-5464: 2, 3
- PWY-6269, COBALSYN-PWY, PWY-5509, PWY-5507, P381-PWY: 2, 8
- L-isoleucine biosynthesis III: 2, 0
- 3-amino-3-phenylpropanoyl-CoA biosynthesis: 2, 1
- PWY-7292, PWY0-1337: 2, 4
- PWY-7700, PWY-5183, PWY-5181: 2, 2
- ectoine biosynthesis: 2, 2
- PWY-7130, GALACTCAT-PWY: 2, 5
- PWY0-1182, PWY-6981, PWY0-1466: 2, 6
- dimorphecolate biosynthesis: 2, 3
- PWY-5349, PWY-7398: 2, 1
- KETOGLUCONMET-PWY, PWY-7165: 2, 3
- PWY66-201, PWY-6993: 2, 3
- 1,2-dichlorobenzene degradation: 2, 10
- salicylate biosynthesis III: 2, 0
- PWY-6559, PWY-6565: 2, 5
- PWY-7400, PWY-5154, ARGSYNBSUB-PWY, ARGSYN-PWY, ARG+POLYAMINE-SYN, PWY-4984, PWY-4983, PWY-5004: 2, 7
- coenzyme M biosynthesis I: 2, 2
- L-ascorbate degradation IV: 2, 2
- PWY-7251, PWY-6109: 2, 5
- heme b biosynthesis III (from siroheme): 2, 2
- coumestrol biosynthesis: 2, 0
- PWY-7498, PWY-7160, PWY-5391, PWY-6266: 2, 3
- PWY-6482, PWY-7546: 2, 5
- L-ascorbate degradation II (bacterial, aerobic): 2, 2
- atrazine degradation II: 2, 1
- PWY-6854, PWY-5934: 2, 3
- PWY-6909, THISYNARA-PWY: 2, 2
- 1-tuberculosinyladenosine biosynthesis: 2, 2
- 2-methylcitrate cycle II: 2, 2
- pinitol biosynthesis I: 2, 1
- PWY-7638, PWY-5288, PWY-5944, CAROTENOID-PWY: 2, 6
- 4-hydroxybenzoate biosynthesis III (plants): 2, 2
- PWY-6695, PWY-6696: 2, 2
- PWY-7235, PWY3O-19: 2, 4
- PWY-5956, PWY-5961: 2, 2
- PWY-6160, PWY-6165, PWY-5197: 2, 1
- abscisic acid degradation to neophaseic acid: 2, 4
- PWY-6857, PWY-6861: 2, 7
- ferrichrome biosynthesis: 2, 2
- ent -kaurene biosynthesis II: 2, 3
- L-histidine degradation II: 2, 2
- mercaptosuccinate degradation: 2, 1
- gossypetin metabolism: 2, 0
- D-glucuronate degradation I: 2, 1
- GALACTITOLCAT-PWY, HEXITOLDEGSUPER-PWY: 2, 1
- ursodeoxycholate biosynthesis (bacteria): 2, 1
- indole-3-acetate inactivation VI: 2, 0
- PWY-5288, PWY-7636: 2, 4
- PWY3DJ-12, PWY-7277: 2, 3
- PWY-6572, PWY-7646: 2, 2
- phosphate acquisition: 2, 10
- PWY-922, PWY-5910, PWY66-5, ERGOSTEROL-SYN-PWY, PWY-6146, PWY-7391: 2, 5
- PWY-7398, PWY-6792: 2, 3
- dalpatein and dalnigrein biosynthesis: 2, 1
- PWY-5285, PWY-5335, SULFUROX-PWY, PWY-5294: 2, 1
- PWY-6728, PWY-5690, PWY-5464, TCA, TCA-GLYOX-BYPASS, GLYCOLYSIS-TCA-GLYOX-BYPASS, PWY66-398, PWY-5913, PWY-6969, PWY-5392, P42-PWY, PWY-6146, P23-PWY, PWY-5538, PWY-5537, PWY-7384, PWY-7389: 2, 2
- icosapentaenoate biosynthesis V (8-desaturase, lower eukaryotes): 2, 2
- PWY4FS-4, PHOSLIPSYN2-PWY, PWY4FS-5: 2, 0
- geranyl acetate biosynthesis: 2, 1
- (S)-propane-1,2-diol degradation: 2, 12
- PWY-7072, PWY-6098: 2, 3
- 2-methylpropene degradation: 2, 0
- superpathway of UDP-N-acetylglucosamine-derived O-antigen building blocks biosynthesis: 2, 2
- PWY-7136, PWY-6678: 2, 2
- PWY-5348, PWY-6266: 2, 0
- PWY0-1561, PWY0-1584: 2, 3
- santalene biosynthesis II: 2, 3
- PWY-7242, GLUCUROCAT-PWY, PWY-6516, GALACT-GLUCUROCAT-PWY: 2, 4
- PWY-5098, PWY-7164: 2, 2
- PWY-6352, PWY-6371, PWY-6351: 2, 7
- NAD(P)/NADPH interconversion: 2, 2
- PWY-6047, PWY-6072: 2, 2
- stellariose and mediose biosynthesis: 2, 0
- PWY-7180, PWY0-1298, PWY0-1297: 2, 4
- GALACTUROCAT-PWY, PWY-6516, GALACT-GLUCUROCAT-PWY: 2, 2
- erythro-tetrahydrobiopterin biosynthesis II: 2, 1
- PWY-5188, PWY-5918, P381-PWY, PWY-5507: 2, 6
- 4-chloro-2-methylphenoxyacetate degradation: 2, 3
- PWY66-375, PWY66-392: 2, 1
- 1CMET2-PWY, PWY-6614, PWY-6612, ALL-CHORISMATE-PWY, FOLSYN-PWY, PWY-3841: 2, 6
- glycolate and glyoxylate degradation III: 2, 0
- PWY-7761, PYRIDNUCSAL-PWY, PWY-3502, PWY-5381, NAD-BIOSYNTHESIS-II: 2, 3
- PWY-5344, PWY-5345, HSERMETANA-PWY, PWY-6293, PWY-821: 2, 7
- cyanidin dimalonylglucoside biosynthesis: 2, 4
- dihydroconiferyl alcohol biosynthesis: 2, 1
- PWY-7128, PWY-6993, PWY-722, PWY-5033, PWY-5062: 2, 7
- 2-acetamido-4-amino-2,4,6-trideoxy-alpha-D-galactosyl-diphospho-ditrans,octacis-undecaprenol biosynthesis: 2, 3
- barbaloin biosynthesis: 2, 4
- deethylsimazine degradation: 2, 1
- indole-3-acetate activation I: 2, 3
- PWY-7000, PWY-7015, PWY-7020, PWY-7021: 2, 7
- PWY-5138, PWY66-391, PWY-5136, PWY-561, PWY-7007, FAO-PWY: 2, 6
- quercetin diglycoside biosynthesis (pollen-specific): 2, 1
- ammonia oxidation III: 2, 0
- PWY-7009, P662-PWY: 2, 3
- PWY-7782, PWY4FS-6, PHOSLIPSYN2-PWY, PWY-3385, PWY-4762: 2, 4
- phosphatidylglycerol degradation: 2, 1
- PWY-7407, PWY-7405: 2, 9
- PWY-5882, PWY-5867: 2, 2
- PWY-6578, PWY-5005: 2, 7
- PWY-7573, PWY-7575: 2, 1
- ipsdienol biosynthesis: 2, 2
- (4R)-carvone biosynthesis: 2, 4
- serinol biosynthesis: 2, 0